One subsystem of Lactobacillus paralimentarius DSM 13961 = JCM 10707 (Tjmoutinho/Lactobacillus), a genome-scale metabolic model of Companilactobacillus paralimentarius: 8 reactions and 8 genes.
The model file names no subsystems; reactions are grouped by the subsystem or pathway that their identifiers have in BiGG, VMH, KEGG or MetaCyc, so a group may be only a fragment of its pathway.

reaction | equation | compartment | EC | gene rule | PMID
Nicotinamide amidohydrolase | H2O + Nicotinamide → NH3 + Niacin | cytosol | 3.5.1.19, 3.5.1.4 | 1423765_._3_._peg_._1236 | -
Nicotinate D-ribonucleotide:diphosphate phosphoribosyltransferase | PPi + Nicotinate ribonucleotide ⇌ PRPP + Niacin | cytosol | 2.4.2.11 | 1423765_._3_._peg_._1774 | -
Nicotinate-nucleotide:pyrophosphate phosphoribosyltransferase (carboxylating) | H+ + PRPP + Quinolinate → CO2 + PPi + Nicotinate ribonucleotide | cytosol | 2.4.2.19 | 1423765_._3_._peg_._1792 | -
ATP:nicotinamide-nucleotide adenylyltransferase | ATP + Nicotinate ribonucleotide ⇌ PPi + Deamido-NAD | cytosol | 2.7.7.1, 2.7.7.18 | 1423765_._3_._peg_._229 or 1423765_._3_._peg_._229 | -
deamido-NAD+:ammonia ligase (AMP-forming) | ATP + NH3 + Deamido-NAD → NAD + PPi + AMP + 2 H+ | cytosol | 6.3.1.5, 6.3.5.1 | 1423765_._3_._peg_._1775 | -
ATP:N-ribosylnicotinamide 5'-phosphotransferase | ATP + N-Ribosylnicotinamide ⇌ ADP + H+ + Nicotinamide ribonucleotide | cytosol | 2.7.1.22 | 1423765_._3_._peg_._104 or 1423765_._3_._peg_._105 | -
ATP:nicotinamide-nucleotide adenylyltransferase | ATP + Nicotinamide ribonucleotide ⇌ NAD + PPi | cytosol | 2.7.7.1, 2.7.7.18 | 1423765_._3_._peg_._229 | -
ATP:NAD+ 2'-phosphotransferase | ATP + NAD ⇌ NADP + ADP + H+ | cytosol | 2.7.1.23 | 1423765_._3_._peg_._1661 | -

Subsystem: Nicotinate and nicotinamide metabolism